Galactose metabolism in Pseudomonas aeruginosa PAO1
Subsystem of genome-scale metabolic model for Pseudomonas aeruginosa PAO1 (medeirosfilho1/Integration-paeruginosa), a genome-scale metabolic model of Pseudomonas aeruginosa PAO1. It holds 4 reactions and 4 genes.

reaction | equation | compartment | EC | gene rule | PMID
UDPglucose:alpha-D-galactose-1-phosphate uridylyltransferase | UDP-glucose + D-Galactose 1-phosphate <-> UDP-galactose + Glucose-1-phosphate | cytosol | 2.7.7.12 | null | -
N-Acetyl-D-galactosamine 6-phosphate amidohydrolase | H2O + N-Acetyl-D-galactosamine 6-phosphate -> Acetate + D-Galactosamine 6-phosphate | cytosol | 3.5.1.25 | PA3758 | -
rxn11877 | H2O + D-Galactosamine 6-phosphate -> NH3 + D-Tagatose 6-phosphate | cytosol | 5.3.1.- | PA3759 | -
ATP:D-tagatose-6-phosphate 1-phosphotransferase | ATP + D-Tagatose 6-phosphate -> ADP + D-Tagatose 1,6-biphosphate | cytosol | 2.7.1.11, 2.7.1.144, 2.7.1.56 | fruK [PA3561] | -

Genes: null, fruK, PA3758, PA3759